Nicotinate and nicotinamide metabolism in Streptococcus parasanguinis
Subsystem of 1318.0 (lanl/friendlyNets), a genome-scale metabolic model of Streptococcus parasanguinis. It holds 13 reactions and 10 genes.
The model file names no subsystems; reactions are grouped by the subsystem or pathway that their identifiers have in BiGG, VMH, KEGG or MetaCyc, so a group may be only a fragment of its pathway.

- ATP + NAD => NADP + ADP + H+ in the cytosol. ATP:NAD+ 2'-phosphotransferase (EC 2.7.1.23), encoded by WP_003015146.1.
- Nicotinate ribonucleotide + H2O => Nicotinate D-ribonucleoside + Phosphate in the cytosol. Nicotinate D-ribonucleotide phosphohydrolase (EC 3.1.3.5), encoded by WP_241496371.1.
- Phosphate + Nicotinate D-ribonucleoside <=> H+ + Niacin + Ribose 1-phosphate in the cytosol. Nicotinate D-ribonucleoside:orthophosphate ribosyltransferase (EC 2.4.2.1), encoded by WP_061455519.1 or WP_049518021.1.
- H2O + ATP + PRPP + Niacin => ADP + Phosphate + PPi + H+ + Nicotinate ribonucleotide in the cytosol. nicotinic acid mononucleotide pyrophosphorylase (EC 2.4.2.11, 6.3.4.21), encoded by WP_061455954.1.
- H2O + Nicotinamide ribonucleotide <=> NH3 + Nicotinate ribonucleotide in the cytosol. Nicotinamide-D-ribonucleotide amidohydrolase (EC 3.5.1.42), encoded by WP_061455846.1.
- ATP + Nicotinate ribonucleotide <=> Deamido-NAD + PPi in the cytosol. ATP:nicotinamide-nucleotide adenylyltransferase (EC 2.7.7.1, 2.7.7.18), encoded by WP_061455278.1.
- ATP + NH3 + Deamido-NAD => NAD + PPi + AMP + 2 H+ in the cytosol. deamido-NAD+:ammonia ligase (AMP-forming) (EC 6.3.1.5, 6.3.5.1), encoded by WP_049485553.1.
- PPi + Nicotinate ribonucleotide <=> PRPP + Niacin in the cytosol. Nicotinate D-ribonucleotide:diphosphate phosphoribosyltransferase (EC 2.4.2.11), encoded by WP_061455954.1.
- Phosphate + N-Ribosylnicotinamide <=> H+ + Nicotinamide + Ribose 1-phosphate in the cytosol. N-Ribosylnicotinamide:orthophosphate ribosyltransferase (EC 2.4.2.1), encoded by WP_061455519.1 or WP_061455519.1 or WP_049518021.1.
- Nicotinamide + H2O => Niacin + NH3 in the cytosol. Nicotinamide amidohydrolase (EC 3.5.1.19, 3.5.1.4), encoded by WP_003018298.1.
- H2O + Nicotinamide ribonucleotide => N-Ribosylnicotinamide + Phosphate in the cytosol. Nicotinamide ribonucleotide phosphohydrolase (EC 3.1.3.5), encoded by WP_241496371.1.
- ATP + N-Ribosylnicotinamide => ADP + H+ + Nicotinamide ribonucleotide in the cytosol. ATP:N-ribosylnicotinamide 5'-phosphotransferase (EC 2.7.1.22), encoded by WP_049498179.1.
- ATP + Nicotinamide ribonucleotide => NAD + PPi in the cytosol. ATP:nicotinamide-nucleotide adenylyltransferase (EC 2.7.7.1, 2.7.7.18), encoded by WP_049498179.1 or WP_061455278.1.

Genes: WP_241496371.1, WP_061455846.1, WP_003018298.1, WP_061455278.1, WP_061455519.1, WP_049518021.1, WP_049498179.1, WP_061455954.1, WP_003015146.1, WP_049485553.1